# Folate biosynthesis - Mesorhizobium sp. AaZ16
KEGG pathway meaa00790
Organism: Mesorhizobium sp. AaZ16 (Prokaryotes > Bacteria > Alphaproteobacteria > Mesorhizobium)
Projected from a reference pathway through KEGG orthologs, so not all of it need apply to this organism.
Class: Metabolism > Metabolism of cofactors and vitamins

PreQ1 biosynthesis, GTP => 7-Aminomethyl-7-deazaguanine (module M00988, complete in this genome):
(1) GTP => Formamidopyrimidine nucleoside triphosphate. GTP + H2O <=> Formamidopyrimidine nucleoside triphosphate (R00428, EC 3.5.4.16). Catalysed by GTP cyclohydrolase IA: folE (ACG873_10905).
(2) Formamidopyrimidine nucleoside triphosphate => 2,5-Diaminopyrimidine nucleoside triphosphate. Formamidopyrimidine nucleoside triphosphate + H2O <=> 2,5-Diaminopyrimidine nucleoside triphosphate + Formate (R05046, EC 3.5.4.16). Catalysed by GTP cyclohydrolase IA: folE.
(3) 2,5-Diaminopyrimidine nucleoside triphosphate <=> 2,5-Diamino-6-(5'-triphosphoryl-3',4'-trihydroxy-2'-oxopentyl)-amino-4-oxopyrimidine (R05048, EC 3.5.4.16). Catalysed by GTP cyclohydrolase IA: folE.
(4) 2,5-Diamino-6-(5'-triphosphoryl-3',4'-trihydroxy-2'-oxopentyl)-amino-4-oxopyrimidine => 7,8-Dihydroneopterin 3'-triphosphate. 7,8-Dihydroneopterin 3'-triphosphate + H2O <=> 2,5-Diamino-6-(5'-triphosphoryl-3',4'-trihydroxy-2'-oxopentyl)-amino-4-oxopyrimidine (R04639, EC 3.5.4.16). Catalysed by GTP cyclohydrolase IA: folE.
(5) 7,8-Dihydroneopterin 3'-triphosphate => 6-Carboxy-5,6,7,8-tetrahydropterin. 7,8-Dihydroneopterin 3'-triphosphate + H2O <=> 6-Carboxy-5,6,7,8-tetrahydropterin + Acetaldehyde + Triphosphate (R09959, EC 4.1.2.50). Catalysed by 6-pyruvoyltetrahydropterin/6-carboxytetrahydropterin synthase: queD (ACG873_31780).
(6) 6-Carboxy-5,6,7,8-tetrahydropterin => 7-Carboxy-7-carbaguanine. 6-Carboxy-5,6,7,8-tetrahydropterin <=> 7-Carboxy-7-carbaguanine + Ammonia (R10002, EC 4.3.99.3). Catalysed by 7-carboxy-7-deazaguanine synthase: queE (ACG873_31775).
(7) 7-Carboxy-7-carbaguanine => 7-Cyano-7-carbaguanine. 2 ATP + Ammonia + 7-Carboxy-7-carbaguanine <=> 2 AMP + 2 Diphosphate + 7-Cyano-7-carbaguanine (R09978, EC 6.3.4.20). Catalysed by 7-cyano-7-deazaguanine synthase: ACG873_03320, queC (ACG873_31785).
(8) 7-Cyano-7-carbaguanine => 7-Aminomethyl-7-carbaguanine. 7-Aminomethyl-7-carbaguanine + 2 NADP+ <=> 7-Cyano-7-carbaguanine + 2 NADPH + 2 H+ (R07605, EC 1.7.1.13). Catalysed by 7-cyano-7-deazaguanine reductase: queF (ACG873_07615).

Tetrahydrofolate biosynthesis, GTP => THF (module M00126, partly present):
(1) GTP => Formamidopyrimidine nucleoside triphosphate. Reaction R00428 (folE), as in step 1 of module M00988.
(2) Formamidopyrimidine nucleoside triphosphate => 2,5-Diaminopyrimidine nucleoside triphosphate. Reaction R05046 (folE), as in step 2 of module M00988.
(3) 2,5-Diaminopyrimidine nucleoside triphosphate => 2,5-Diamino-6-(5'-triphosphoryl-3',4'-trihydroxy-2'-oxopentyl)-amino-4-oxopyrimidine. Reaction R05048 (folE), as in step 3 of module M00988.
(4) 2,5-Diamino-6-(5'-triphosphoryl-3',4'-trihydroxy-2'-oxopentyl)-amino-4-oxopyrimidine => 7,8-Dihydroneopterin 3'-triphosphate. Reaction R04639 (folE), as in step 4 of module M00988.
(5) 7,8-Dihydroneopterin 3'-triphosphate => Dihydroneopterin phosphate. Reaction R04638. No gene is listed for this step.
(6) Dihydroneopterin phosphate => 7,8-Dihydroneopterin. Reaction R04621. No gene is listed for this step.
- Alternative to steps 5-6: 7,8-Dihydroneopterin 3'-triphosphate => 7,8-Dihydroneopterin. 7,8-Dihydroneopterin 3'-triphosphate + 3 H2O <=> 7,8-Dihydroneopterin + 3 Orthophosphate (R04620, EC 3.1.3.1). Catalysed by alkaline phosphatase D: ACG873_23125.
(7) 7,8-Dihydroneopterin => 6-(Hydroxymethyl)-7,8-dihydropterin. Reaction R03504. No gene is listed for this step.
(8) 6-(Hydroxymethyl)-7,8-dihydropterin => 6-Hydroxymethyl-7,8-dihydropterin diphosphate. ATP + 6-(Hydroxymethyl)-7,8-dihydropterin <=> AMP + 6-Hydroxymethyl-7,8-dihydropterin diphosphate (R03503, EC 2.7.6.3). Catalysed by 2-amino-4-hydroxy-6-hydroxymethyldihydropteridine diphosphokinase: folK (ACG873_11935).
(9) From the product of step 7: 6-(Hydroxymethyl)-7,8-dihydropterin => Dihydropteroate. 6-(Hydroxymethyl)-7,8-dihydropterin + 4-Aminobenzoate <=> Dihydropteroate + H2O (R03066, EC 2.5.1.15). Catalysed by dihydropteroate synthase: folP (ACG873_04515).
(10) From the product of step 8: 6-Hydroxymethyl-7,8-dihydropterin diphosphate => Dihydropteroate. 6-Hydroxymethyl-7,8-dihydropterin diphosphate + 4-Aminobenzoate <=> Diphosphate + Dihydropteroate (R03067, EC 2.5.1.15). Catalysed by dihydropteroate synthase: folP.
(11) Dihydropteroate => Dihydrofolate. ATP + Dihydropteroate + L-Glutamate <=> ADP + Orthophosphate + Dihydrofolate (R02237, EC 6.3.2.12, 6.3.2.17). Catalysed by dihydrofolate synthase / folylpolyglutamate synthase: ACG873_26035.
(12) Dihydrofolate <=> Tetrahydrofolate. Tetrahydrofolate + NAD+ <=> Dihydrofolate + NADH + H+ (R00936, EC 1.5.1.3). Catalysed by dihydrofolate reductase: ACG873_15435. Alternatively: Tetrahydrofolate + NADP+ <=> Dihydrofolate + NADPH + H+ (R00939, EC 1.5.1.3). Catalysed by dihydrofolate reductase: ACG873_15435.

Molybdenum cofactor biosynthesis, GTP => molybdenum cofactor (module M00880, partly present):
(1) GTP => (8S)-3',8-Cyclo-7,8-dihydroguanosine 5'-triphosphate. GTP + S-Adenosyl-L-methionine + Reduced acceptor <=> (8S)-3',8-Cyclo-7,8-dihydroguanosine 5'-triphosphate + 5'-Deoxyadenosine + L-Methionine + Acceptor (R09394, EC 4.1.99.22). Catalysed by GTP 3',8-cyclase: moaA (ACG873_12780).
(2) (8S)-3',8-Cyclo-7,8-dihydroguanosine 5'-triphosphate => Precursor Z. (8S)-3',8-Cyclo-7,8-dihydroguanosine 5'-triphosphate + H2O <=> Precursor Z + Diphosphate (R11372, EC 4.6.1.17). Catalysed by cyclic pyranopterin monophosphate synthase: moaC (ACG873_11170).
(3) Precursor Z => Molybdopterin. Reaction R09395. No gene is listed for this step.
(4) Molybdopterin => Adenylated molybdopterin. ATP + Molybdopterin <=> Diphosphate + Adenylated molybdopterin (R09726, EC 2.7.7.75). Catalysed by molybdopterin adenylyltransferase: moaB (ACG873_04980).
(5) Adenylated molybdopterin => Molybdoenzyme molybdenum cofactor. Adenylated molybdopterin + Molybdate <=> Molybdoenzyme molybdenum cofactor + AMP + H2O (R09735, EC 2.10.1.1). Catalysed by molybdopterin molybdotransferase: glp (ACG873_11175).

Further reactions:
- GTP => 2,5-Diamino-6-(5-phospho-D-ribosylamino)pyrimidin-4(3H)-one. GTP + 4 H2O <=> Formate + 2,5-Diamino-6-(5-phospho-D-ribosylamino)pyrimidin-4(3H)-one + 2 Orthophosphate (R00425, EC 3.5.4.25). Catalysed by 3,4-dihydroxy 2-butanone 4-phosphate synthase / GTP cyclohydrolase II: ribB (ACG873_05190).
- 7,8-Dihydroneopterin 3'-triphosphate => 6-Pyruvoyltetrahydropterin. 7,8-Dihydroneopterin 3'-triphosphate <=> 6-Pyruvoyltetrahydropterin + Triphosphate (R04286, EC 4.2.3.12). Catalysed by 6-pyruvoyltetrahydropterin/6-carboxytetrahydropterin synthase: queD.
- Dihydrofolate <=> Folate. Dihydrofolate + NAD+ <=> Folate + NADH + H+ (R02235, EC 1.5.1.3). Catalysed by dihydrofolate reductase: ACG873_15435.
- Folate => Tetrahydrofolate. Tetrahydrofolate + 2 NAD+ <=> Folate + 2 NADH + 2 H+ (R00937, EC 1.5.1.3). Catalysed by dihydrofolate reductase: ACG873_15435.
- Tetrahydrofolate <=> THF-L-glutamate. ATP + Tetrahydrofolate + L-Glutamate <=> ADP + Orthophosphate + THF-L-glutamate (R00942, EC 6.3.2.17). Catalysed by dihydrofolate synthase / folylpolyglutamate synthase: ACG873_26035.
- Folate => Tetrahydrofolate. Tetrahydrofolate + 2 NADP+ <=> Folate + 2 NADPH + 2 H+ (R00940, EC 1.5.1.3). Catalysed by dihydrofolate reductase: ACG873_15435.
- Dihydrofolate <=> Folate. Dihydrofolate + NADP+ <=> Folate + NADPH + H+ (R02236, EC 1.5.1.3). Catalysed by dihydrofolate reductase: ACG873_15435.
- Tetrahydrobiopterin => 4a-Hydroxytetrahydrobiopterin. L-Phenylalanine + Tetrahydrobiopterin + Oxygen <=> L-Tyrosine + 4a-Hydroxytetrahydrobiopterin (R07211, EC 1.14.16.1). Catalysed by phenylalanine-4-hydroxylase: phhA (ACG873_28490).
- 4a-Hydroxytetrahydrobiopterin => Dihydrobiopterin. 4a-Hydroxytetrahydrobiopterin <=> Dihydrobiopterin + H2O (R04734, EC 4.2.1.96). Catalysed by 4a-hydroxytetrahydrobiopterin dehydratase: ACG873_04760.
- 7,8-Dihydrobiopterin => Tetrahydrobiopterin. Tetrahydrobiopterin + NADP+ <=> 7,8-Dihydrobiopterin + NADPH + H+ (R11765, EC 1.5.1.3). Catalysed by dihydrofolate reductase: ACG873_15435.
- Molybdoenzyme molybdenum cofactor => Guanylyl molybdenum cofactor. Molybdoenzyme molybdenum cofactor + GTP <=> Guanylyl molybdenum cofactor + Diphosphate (R11581, EC 2.7.7.77). Catalysed by molybdenum cofactor guanylyltransferase: mobA (ACG873_12800).
- Chorismate => 4-Amino-4-deoxychorismate. Chorismate + L-Glutamine <=> 4-Amino-4-deoxychorismate + L-Glutamate (R01716, EC 2.6.1.85). Catalysed by para-aminobenzoate synthetase component I: ACG873_19240.
- 4-Amino-4-deoxychorismate => 4-Aminobenzoate. 4-Amino-4-deoxychorismate <=> 4-Aminobenzoate + Pyruvate (R05553, EC 4.1.3.38). Catalysed by 4-amino-4-deoxychorismate lyase: ACG873_19245.
- 7,8-Dihydromethanopterin => 5,6,7,8-Tetrahydromethanopterin. 5,6,7,8-Tetrahydromethanopterin + NADP+ <=> 7,8-Dihydromethanopterin + H+ + NADPH (R03388, EC 1.5.1.47). Catalysed by dihydromethanopterin reductase: ACG873_13700.
- 5,6,7,8-Tetrahydromethanopterin => Tetrahydrosarcinapterin. ATP + 5,6,7,8-Tetrahydromethanopterin + L-Glutamate <=> ADP + Orthophosphate + Tetrahydrosarcinapterin (R09594, EC 6.3.2.33). Catalysed by tetrahydromethanopterin:alpha-L-glutamate ligase: ACG873_04735.
- 7,8-Dihydromethanopterin => 5,6,7,8-Tetrahydromethanopterin. 5,6,7,8-Tetrahydromethanopterin + Acceptor <=> 7,8-Dihydromethanopterin + Reduced acceptor (R10802, EC 1.5.99.15). Catalysed by dihydromethanopterin reductase (acceptor): ACG873_04695.
- 5-Phospho-alpha-D-ribose 1-diphosphate + 4-Hydroxybenzoate => 4-(beta-D-Ribofuranosyl)phenol 5'-phosphate. 5-Phospho-alpha-D-ribose 1-diphosphate + 4-Hydroxybenzoate <=> 4-(beta-D-Ribofuranosyl)phenol 5'-phosphate + CO2 + Diphosphate (R11102, EC 2.4.2.54). Catalysed by beta-ribofuranosylaminobenzene 5'-phosphate synthase: ACG873_04755.
- THF-polyglutamate <=> THF-polyglutamate. ATP + THF-polyglutamate(n) + L-Glutamate <=> ADP + Orthophosphate + THF-polyglutamate(n+1) (R04241, EC 6.3.2.17). Catalysed by dihydrofolate synthase / folylpolyglutamate synthase: ACG873_26035.

Other genes on the map:
- ACG873_11660

Modules complete in this genome:
- PreQ1 biosynthesis, GTP => 7-Aminomethyl-7-deazaguanine (M00988)
